A KEGG organism pathway
Organism: Pseudoalteromonas sp. Bsw20308 (Prokaryotes > Bacteria > other Gammaproteobacteria > Pseudoalteromonas)
Derived from the reference map by orthology, which does not show that the pathway is active here.

Reactions
- 3-Hydroxy-L-kynurenine => 3-Hydroxyanthranilate. 3-Hydroxy-L-kynurenine + H2O <=> 3-Hydroxyanthranilate + L-Alanine (R02668, EC 3.7.1.3). Catalysed by kynureninase: D172_017135.
- 3-Hydroxyanthranilate => Cinnavalininate. 2 3-Hydroxyanthranilate + 4 Oxygen <=> Cinnavalininate + 2 Superoxide + 2 Hydrogen peroxide + 2 H+ (R02670, EC 1.11.1.21, 1.11.1.6). Catalysed by catalase: D172_014770, D172_017965; catalase-peroxidase: D172_020760.
- (Indol-3-yl)acetamide => Indole-3-acetate. (Indol-3-yl)acetamide + H2O <=> Indole-3-acetate + Ammonia (R03096, EC 3.5.1.4). Catalysed by amidase: D172_017940.
- L-Formylkynurenine => Formylanthranilate. L-Formylkynurenine + H2O <=> Formylanthranilate + L-Alanine (R03936, EC 3.7.1.3). Catalysed by kynureninase: D172_017135.
- L-Kynurenine => Anthranilate. L-Kynurenine + H2O <=> Anthranilate + L-Alanine (R00987, EC 3.7.1.3). Catalysed by kynureninase: D172_017135.
- 2-Oxoadipate => Glutaryl-CoA. 2-Oxoadipate + CoA + NAD+ <=> Glutaryl-CoA + CO2 + NADH + H+ (R01933, EC 1.2.1.-). Catalysed by dihydrolipoyl dehydrogenase: D172_002360, D172_013595; 2-oxoglutarate dehydrogenase E2 component (dihydrolipoamide succinyltransferase): D172_008355.
- Crotonoyl-CoA => (S)-3-Hydroxybutanoyl-CoA. (S)-3-Hydroxybutanoyl-CoA <=> Crotonoyl-CoA + H2O (R03026, EC 4.2.1.17). Catalysed by 3-hydroxyacyl-CoA dehydrogenase / enoyl-CoA hydratase / 3-hydroxybutyryl-CoA epimerase: fadJ (D172_012915); 3-hydroxyacyl-CoA dehydrogenase / enoyl-CoA hydratase / 3-hydroxybutyryl-CoA epimerase / enoyl-CoA isomerase: fadB (D172_000125).
- (S)-3-Hydroxybutanoyl-CoA => Acetoacetyl-CoA. (S)-3-Hydroxybutanoyl-CoA + NAD+ <=> Acetoacetyl-CoA + NADH + H+ (R01975, EC 1.1.1.35). Catalysed by 3-hydroxyacyl-CoA dehydrogenase / enoyl-CoA hydratase / 3-hydroxybutyryl-CoA epimerase: fadJ; 3-hydroxyacyl-CoA dehydrogenase / enoyl-CoA hydratase / 3-hydroxybutyryl-CoA epimerase / enoyl-CoA isomerase: fadB.
- Acetoacetyl-CoA => Acetyl-CoA. 2 Acetyl-CoA <=> CoA + Acetoacetyl-CoA (R00238, EC 2.3.1.9). Catalysed by acetyl-CoA C-acetyltransferase: D172_009020.
- Serotonin => N-Methylserotonin. S-Adenosyl-L-methionine + Serotonin <=> S-Adenosyl-L-homocysteine + N-Methylserotonin (R02910, EC 2.1.1.49). Catalysed by methyltransferase: D172_003270.
- Tryptamine => N-Methyltryptamine. S-Adenosyl-L-methionine + Tryptamine <=> S-Adenosyl-L-homocysteine + N-Methyltryptamine (R02174, EC 2.1.1.49). Catalysed by methyltransferase: D172_003270.

Name of this pathway: Tryptophan metabolism - Pseudoalteromonas sp. Bsw20308
KEGG pathway pbw00380
Class: Metabolism > Amino acid metabolism
